One subsystem of Fischerella-sp-NIES-3754 (paromita98/RECONSTRUCTION-OF-GENOME-SCALE-METABOLIC-MODEL), a genome-scale metabolic model of an organism or community that the file does not name: 5 reactions and 4 genes.

1. Carbon-dioxide:ammonia ligase (ADP-forming,carbamate-phosphorylating), EC 6.3.4.16, 2.7.2.5
   H2O + CO2 + NH3 + 2 ATP → Phosphate + 3 H+ + 2 ADP + Carbamoylphosphate  (cytosol)
   Genes: NZ_AP017305_1_4456975_4453691

2. Carbamoyl-phosphate:L-ornithine carbamoyltransferase, EC 2.1.3.3
   Carbamoylphosphate + Ornithine → Phosphate + H+ + Citrulline  (cytosol)
   Genes: NZ_AP017305_1_3352967_3353866

3. L-Citrulline:L-aspartate ligase (AMP-forming), EC 6.3.4.5
   ATP + L-Aspartate + Citrulline → PPi + 2 H+ + AMP + L-Argininosuccinate  (cytosol)
   Genes: NZ_AP017305_1_3363133_3364329

4. 2-(Nomega-L-arginino)succinate arginine-lyase (fumarate-forming), EC 4.3.2.1
   L-Argininosuccinate ⇌ Fumarate + L-Arginine  (cytosol)
   Genes: NZ_AP017305_1_173766_172399

5. L-Arginine amidinohydrolase, EC 3.5.3.1
   H2O + L-Arginine → Urea + Ornithine  (cytosol)

Subsystem: urea cycle